Polyketide sugar unit biosynthesis - Capnocytophaga sp. ARDL2
KEGG pathway capa00523
Organism: Capnocytophaga sp. ARDL2 (Prokaryotes > Bacteria > Bacteroidota > Capnocytophaga)
Genes are placed on KEGG's reference pathway by orthology. The organism may not use every step.
Only part of this genome's gene assignments is listed here.
Class: Metabolism > Metabolism of terpenoids and polyketides

Reactions
  dTDP-4-dehydro-beta-L-rhamnose => dTDP-L-rhamnose. dTDP-L-rhamnose + NADP+ <=> dTDP-4-dehydro-beta-L-rhamnose + NADPH + H+ (R02777, EC 1.1.1.133). Catalysed by dTDP-4-dehydrorhamnose reductase: rfbD (AB4865_08305).
